2_Group2_ENRICHMENT (AuReMe/MeneVal): Porphyrin and chlorophyll metabolism
Organism: an organism or community that the file does not name
6 reactions and 11 genes.
The model file names no subsystems; reactions are grouped by the subsystem or pathway that their identifiers have in BiGG, VMH, KEGG or MetaCyc, so a group may be only a fragment of its pathway.

1. Putative uroporphyrin-III C-methyltransferase
   2 S-adenosyl-L-methionine + uroporphyrinogen-III -> 2 S-adenosyl-L-homocysteine + H+ + precorrin-2  (cytosol)
   Genes: (c4144) or (c4722) or (c2197) or (c4263)

2. rxn04413
   adenosylcobinamide + GTP -> adenosyl-cobinamide phosphate + GDP + H+  (cytosol)
   Genes: c2479

3. rxn02265
   preuroporphyrinogen -> H2O + uroporphyrinogen-I  (cytosol)

4. Uroporphyrinogen decarboxylase
   4 H+ + uroporphyrinogen-I -> 4 CO2 + coproporphyrinogen I  (cytosol)
   Genes: c4954

5. alpha-ribazole 5-phosphate phosphatase
   α-ribazole 5'-phosphate + H2O -> α-ribazole + phosphate  (cytosol)
   Genes: c0729

6. Bacterioferritin
   4 H+ + 4 Fe2+ + dioxygen -> 2 H2O + 4 Fe3+  (cytosol)
   Genes: (c4107) or (c2321) or (c0152) or (c0898)